Cell wall biosynthesis in Salmonella enterica subsp enterica serovar Enteritidis str CDC 2010K 1810
Subsystem of AGORA2 Salmonella enterica subsp enterica serovar Enteritidis str CDC 2010K 1810, a genome-scale metabolic model of Salmonella enterica subsp enterica serovar Enteritidis str CDC 2010K 1810, version 2.01. It holds 35 reactions and 23 genes.

reaction | equation | compartment | EC | gene rule | PMID
Ethanolamine ammonia-lyase | Ethanolamine → Acetaldehyde + Ammonium | cytosol | 4.3.1.7 | SEEE1810_RS34645 or SEEE1810_RS34650 | -
glucosamine-1-phosphate N-acetyltransferase | Acetyl-CoA + D-Glucosamine 1-phosphate → N-Acetyl-D-glucosamine 1-phosphate + Coenzyme A + proton | cytosol | 2.3.1.157 | 882879.3.2898_5_4.peg | -
glutamine synthetase (uaaAgld) | ATP + Ammonium + Undecaprenyl-diphospho-N-acetylmuramoyl-(N-acetylglucosamine)-L-alanyl-D-glutamyl-L-lysyl-D-alanyl-D-alanine → ADP + proton + hydrogenphosphate + Undecaprenyl-diphospho-N-acetylmuramoyl-(N-acetylglucosamine)-L-alanyl-D-glutaminyl-L-lysyl-D-alanyl-D-alanine | cytosol | 6.3.1.2 | SEEE1810_RS40885 | -
Hexadecanoyl(palmitoyl)-glycerol-3-phosphate O-acyltransferase | Glycerol 3-phosphate + fa6coa,Iso-C16:0 CoA Isohexadecanoyl-CoA ⇌ 1-hexadecanoyl-sn-glycerol 3-phosphate + Coenzyme A | cytosol | - | SEEE1810_RS38735 or (SEEE1810_RS30125 and SEEE1810_RS35770) | -
phosphoglucosamine mutase | D-Glucosamine 1-phosphate ⇌ D-Glucosamine 6-phosphate | cytosol | 5.4.2.10 | 882879.3.845_3.peg | -
Stearoyl-glycerol-3-phosphate O-acyltransferase | Glycerol 3-phosphate + Stearoyl-CoA (n-C18:0CoA) → 1-octadecanoyl-sn-glycerol 3-phosphate + Coenzyme A | cytosol | - | SEEE1810_RS38735 or (SEEE1810_RS30125 and SEEE1810_RS35770) | -
Tetradecanoyl-CoA(myristoyl)-glycerol-3-phosphate O-acyltransferase | Glycerol 3-phosphate + Tetradecanoyl-CoA (n-C14:0CoA) ⇌ 1-tetradecanoyl-sn-glycerol 3-phosphate + Coenzyme A | cytosol | - | SEEE1810_RS38735 or (SEEE1810_RS35770 and SEEE1810_RS30125) | -
dTDP-4-amino-4,6-dideoxy-D-glucose transaminase | dTDP-4-dehydro-6-deoxy-alpha-D-glucose(2-) + L-glutamate → 2-Oxoglutarate + dTDP-4-amino-4,6-dideoxy-D-galactose | cytosol | 2.6.1.59 | SEEE1810_RS24920 | -
dTDP-4-amino-4,6-dideoxy-D-glucose acetyltransferase | Acetyl-CoA + dTDP-4-amino-4,6-dideoxy-D-galactose → Coenzyme A + dTDP-4-acetamido-4,6-dideoxy-D-galactose + proton | cytosol | 2.3.1.210 | SEEE1810_RS24925 | -
DTDP-4-Dehydrorhamnose 3, 5-Epimerase | dTDP-4-dehydro-6-deoxy-alpha-D-glucose(2-) → dTDP-4-dehydro-6-deoxy-L-mannose(2-) | cytosol | 5.1.3.13 | SEEE1810_RS29150 | -
myristoyl-lipoteichoic acid synthesis (n=24), linked, N-acetylglucosamine substituted | Myristoyllipoteichoic acid (n=24), linked, unsubstituted + 24 UDP-N-acetyl-alpha-D-glucosamine(2-) ⇌ 24 proton + Myristoyllipoteichoic acid (n=24), linked, N-acetyl-D-glucosamine + 24 UDP | cytosol | 2.7.8.- | SEEE1810_RS24955 | -
palmitoyl-lipoteichoic acid synthesis (n=24), linked, N-acetylglucosamine substituted | Palmitoyllipoteichoic acid (n=24), linked, unsubstituted + 24 UDP-N-acetyl-alpha-D-glucosamine(2-) ⇌ 24 proton + Palmitoyllipoteichoic acid (n=24), linked, N-acetyl-D-glucosamine + 24 UDP | cytosol | 2.7.8.- | SEEE1810_RS24955 | -
stearoyl-lipoteichoic acid synthesis (n=24), linked, N-acetylglucosamine substituted | Stearoyllipoteichoic acid (n=24), linked, unsubstituted + 24 UDP-N-acetyl-alpha-D-glucosamine(2-) ⇌ 24 proton + Stearoyllipoteichoic acid (n=24), linked, N-acetyl-D-glucosamine + 24 UDP | cytosol | 2.7.8.- | SEEE1810_RS24955 | -
anteisopentadecanoyl-lipoteichoic acid synthesis (n=24), linked, N-acetylglucosamine substituted | Anteisopentadecanoyllipoteichoic acid (n=24), linked, unsubstituted + 24 UDP-N-acetyl-alpha-D-glucosamine(2-) ⇌ Anteisopentadecanoyllipoteichoic acid (n=24), linked, N-acetyl-D-glucosamine + 24 proton + 24 UDP | cytosol | 2.7.8.- | SEEE1810_RS24955 | -
anteisoheptadecanoyl-lipoteichoic acid synthesis (n=24), linked, N-acetylglucosamine substituted | Anteisoheptadecanoyllipoteichoic acid (n=24), linked, unsubstituted + 24 UDP-N-acetyl-alpha-D-glucosamine(2-) ⇌ Anteisoheptadecanoyllipoteichoic acid (n=24), linked, N-acetyl-D-glucosamine + 24 proton + 24 UDP | cytosol | 2.7.8.- | SEEE1810_RS24955 | -
isotetradecanoyl-lipoteichoic acid synthesis (n=24), linked, N-acetylglucosamine substituted | Isotetradecanoyllipoteichoic acid (n=24), linked, unsubstituted + 24 UDP-N-acetyl-alpha-D-glucosamine(2-) ⇌ 24 proton + Isotetradecanoyllipoteichoic acid (n=24), linked, N-acetyl-D-glucosamine + 24 UDP | cytosol | 2.7.8.- | SEEE1810_RS24955 | -
isopentadecanoyl-lipoteichoic acid synthesis (n=24), linked, N-acetylglucosamine substituted | Isopentadecanoyllipoteichoic acid (n=24), linked, unsubstituted + 24 UDP-N-acetyl-alpha-D-glucosamine(2-) ⇌ 24 proton + Isopentadecanoyllipoteichoic acid (n=24), linked, N-acetyl-D-glucosamine + 24 UDP | cytosol | 2.7.8.- | SEEE1810_RS24955 | -
isohexadecanoyl-lipoteichoic acid synthesis (n=24), linked, N-acetylglucosamine substituted | Isohexadecanoyllipoteichoic acid (n=24), linked, unsubstituted + 24 UDP-N-acetyl-alpha-D-glucosamine(2-) ⇌ 24 proton + Isohexadecanoyllipoteichoic acid (n=24), linked, N-acetyl-D-glucosamine + 24 UDP | cytosol | 2.7.8.- | SEEE1810_RS24955 | -
isoheptadecanoyl-lipoteichoic acid synthesis (n=24), linked, N-acetylglucosamine substituted | Isoheptadecanoyllipoteichoic acid (n=24), linked, unsubstituted + 24 UDP-N-acetyl-alpha-D-glucosamine(2-) ⇌ 24 proton + Isoheptadecanoyllipoteichoic acid (n=24), linked, N-acetyl-D-glucosamine + 24 UDP | cytosol | 2.7.8.- | SEEE1810_RS24955 | -
UDP-N-acetylenolpyruvoylglucosamine reductase | proton + Nicotinamide adenine dinucleotide phosphate - reduced + UDP-N-acetyl-3-O-(1-carboxyvinyl)-D-glucosamine → Nicotinamide adenine dinucleotide phosphate + UDP-N-acetylmuramate | cytosol | 1.1.1.158 | SEEE1810_RS34375 | -
UDP-N-acetylmuramoyl-L-alanine synthetase | L-alanine + ATP + UDP-N-acetylmuramate → ADP + proton + hydrogenphosphate + UDP-N-acetylmuramoyl-L-alanine | cytosol | 6.3.2.8 | SEEE1810_RS27230 | -
UDP-N-acetylmuramoyl-L-alanyl-D-glutamate synthetase | ATP + D-Glutamate + UDP-N-acetylmuramoyl-L-alanine → ADP + proton + hydrogenphosphate + UDP-N-acetylmuramoyl-L-alanyl-D-glutamate | cytosol | 6.3.2.9 | SEEE1810_RS27215 | -
UDP-N-acetylmuramoyl-L-alanyl-D-glutamyl-meso-2,6-diaminopimelate synthetase | meso-2,6-Diaminoheptanedioate + ATP + UDP-N-acetylmuramoyl-L-alanyl-D-glutamate → ADP + proton + hydrogenphosphate + UDP-N-acetylmuramoyl-L-alanyl-D-gamma-glutamyl-meso-2,6-diaminopimelate | cytosol | 6.3.2.13 | SEEE1810_RS27200 | -
UDP-N-acetylmuramoyl-L-alanyl-D-glutamyl-meso-2,6-diaminopimeloyl-D-alanyl-D-alanine synthetase | D-Alanyl-D-alanine + ATP + UDP-N-acetylmuramoyl-L-alanyl-D-gamma-glutamyl-meso-2,6-diaminopimelate → ADP + proton + hydrogenphosphate + UDP-N-acetylmuramoyl-L-alanyl-D-glutamyl-meso-2,6-diaminopimeloyl-D-alanyl-D-alanine | cytosol | 6.3.2.15 | - | -
phospho-N-acetylmuramoyl-pentapeptide-transferase (meso-2,6-diaminopimelate) | Undecaprenyl phosphate + UDP-N-acetylmuramoyl-L-alanyl-D-glutamyl-meso-2,6-diaminopimeloyl-D-alanyl-D-alanine → Undecaprenyl-diphospho-N-acetylmuramoyl-L-alanyl-D-glutamyl-meso-2,6-diaminopimeloyl-D-alanyl-D-alanine + UMP | cytosol | 2.7.8.13 | SEEE1810_RS27210 | -
UDP-N-acetylglucosamine-N-acetylmuramyl-(pentapeptide)pyrophosphoryl-undecaprenol N-acetylglucosamine transferase | UDP-N-acetyl-alpha-D-glucosamine(2-) + Undecaprenyl-diphospho-N-acetylmuramoyl-L-alanyl-D-glutamyl-meso-2,6-diaminopimeloyl-D-alanyl-D-alanine → proton + Undecaprenyl-diphospho-N-acetylmuramoyl-(N-acetylglucosamine)-L-ala-D-glu-meso-2,6-diaminopimeloyl-D-ala-D-ala + UDP | cytosol | 2.4.1.227 | SEEE1810_RS27225 | -
glutamine synthetase (uaagmda) | ATP + Ammonium + Undecaprenyl-diphospho-N-acetylmuramoyl-(N-acetylglucosamine)-L-ala-D-glu-meso-2,6-diaminopimeloyl-D-ala-D-ala → ADP + proton + hydrogenphosphate + Undecaprenyl-diphospho-N-acetylmuramoyl-(N-acetylglucosamine)-L-alanyl-D-glutaminyl-meso-2,6-diaminopimeloyl-D-alanyl-D-alanine | cytosol | 6.3.1.2 | SEEE1810_RS40885 | -
Peptidoglycan subunit synthesis | Peptidoglycan polymer (n-1 subunits) + proton + Undecaprenyl-diphospho-N-acetylmuramoyl-(N-acetylglucosamine)-L-ala-D-glu-meso-2,6-diaminopimeloyl-D-ala-D-ala → Peptidoglycan polymer (n subunits) + Carbon dioxide + Undecaprenyl diphosphate | cytosol | - | SEEE1810_RS27550 or SEEE1810_RS25630 | -
undecaprenyl-diphosphatase | Water + Undecaprenyl diphosphate → proton + hydrogenphosphate + Undecaprenyl phosphate | cytosol | 3.6.1.27 | SEEE1810_RS35780 | -
UDP-N-acetylglucosamine:undecaprenylphosphate N-acetylglucosamine -1-phosphate transferase | UDP-N-acetyl-alpha-D-glucosamine(2-) + Undecaprenyl phosphate → UMP + Undecaprenyl diphospho N-acetyl-glucosamine | cytosol | 2.7.8.33 | SEEE1810_RS24955 | -
phospho-N-acetylmuramoyl-pentapeptide-transferase (gamma-glutamate) | UDP-N-acetylmuramoyl-L-alanyl-gamma-D-glutamyl-L-lysyl-D-alanyl-D-alanine + Undecaprenyl phosphate → Undecaprenyl-diphospho-N-acetylmuramoyl-L-alanyl-gamma-D-glutamyl-L-lysyl-D-alanyl-D-alanine + UMP | cytosol | 2.7.8.13 | SEEE1810_RS27210 | -
UDP-N-acetylglucosamine-N-acetylmuramyl-(pentapeptide)pyrophosphoryl-undecaprenol N-acetylglucosamine transferase | Undecaprenyl-diphospho-N-acetylmuramoyl-L-alanyl-gamma-D-glutamyl-L-lysyl-D-alanyl-D-alanine + UDP-N-acetyl-alpha-D-glucosamine(2-) → proton + Undecaprenyl-diphospho-N-acetylmuramoyl-(N-acetylglucosamine)-L-alanyl-gamma-D-glutamyl-L-lysyl-D-alanyl-D-alanine + UDP | cytosol | 2.4.1.227 | SEEE1810_RS27225 | -
glutamine synthetase (uaaGgla) | ATP + Ammonium + Undecaprenyl-diphospho-N-acetylmuramoyl-(N-acetylglucosamine)-L-alanyl-gamma-D-glutamyl-L-lysyl-D-alanyl-D-alanine → ADP + proton + hydrogenphosphate + Undecaprenyl-diphospho-N-acetylmuramoyl-(N-acetylglucosamine)-L-alanyl-D-isoglutaminyl-L-lysyl-D-alanyl-D-alanine | cytosol | 6.3.1.2 | SEEE1810_RS40885 | -
Undecaprenyl diphosphate synthase | Farnesyl diphosphate + 8 Isopentenyl diphosphate → 8 Diphosphate + Undecaprenyl diphosphate | cytosol | 2.5.1.31 | SEEE1810_RS27710 | -
URFGTT | 2-Octaprenyl-6-methoxy-1,4-benzoquinone + S-Adenosyl-L-methionine → 2-Octaprenyl-3-methyl-6-methoxy-1,4-benzoquinone + S-Adenosyl-L-homocysteine + proton | cytosol | 2.1.1.- | 882879.3.111_13.peg | -

Genes: SEEE1810_RS24955, SEEE1810_RS34645, SEEE1810_RS34650, 882879.3.2898_5_4.peg, SEEE1810_RS40885, SEEE1810_RS38735, SEEE1810_RS30125, SEEE1810_RS35770, SEEE1810_RS27210, SEEE1810_RS27550, SEEE1810_RS25630, 882879.3.845_3.peg, SEEE1810_RS24925, SEEE1810_RS24920, SEEE1810_RS29150, SEEE1810_RS27200, SEEE1810_RS27225, SEEE1810_RS27215, SEEE1810_RS27230, SEEE1810_RS34375, SEEE1810_RS35780, SEEE1810_RS27710, 882879.3.111_13.peg